Glycine, serine and threonine metabolism in Lactiplantibacillus plantarum
Subsystem of Lactobacillus plantarum strain Nizo2802 (Tjmoutinho/Lactobacillus), a genome-scale metabolic model of Lactiplantibacillus plantarum. It holds 21 reactions and 28 genes.
The model file names no subsystems; reactions are grouped by the subsystem or pathway that their identifiers have in BiGG, VMH, KEGG or MetaCyc, so a group may be only a fragment of its pathway.

1. ATP:L-aspartate 4-phosphotransferase, EC 2.7.2.4
   ATP + L-Aspartate ⇌ ADP + 4-Phospho-L-aspartate  (cytosol)
   Genes: (1590_._214_._peg_._122 or 1590_._214_._peg_._2400) or 1590_._214_._peg_._1659

2. L-Aspartate-4-semialdehyde:NADP+ oxidoreductase (phosphorylating), EC 1.2.1.11
   NADPH + H+ + 4-Phospho-L-aspartate → NADP + Phosphate + L-Aspartate4-semialdehyde  (cytosol)
   Genes: 1590_._214_._peg_._796 or 1590_._214_._peg_._796

3. L-Homoserine:NAD+ oxidoreductase, EC 1.1.1.3
   NAD + L-Homoserine ⇌ NADH + H+ + L-Aspartate4-semialdehyde  (cytosol)
   Genes: (1590_._214_._peg_._1510 or 1590_._214_._peg_._822) or (1590_._214_._peg_._1510 or 1590_._214_._peg_._822)

4. L-Homoserine:NADP+ oxidoreductase, EC 1.1.1.3
   NADP + L-Homoserine ⇌ NADPH + H+ + L-Aspartate4-semialdehyde  (cytosol)
   Genes: (1590_._214_._peg_._1510 or 1590_._214_._peg_._822) or (1590_._214_._peg_._1510 or 1590_._214_._peg_._822)

5. ATP:(R)-glycerate 3-phosphotransferase, EC 2.7.1.31
   ATP + Glycerate ⇌ ADP + H+ + 3-Phosphoglycerate  (cytosol)
   Genes: 1590_._214_._peg_._488

6. 3-Phospho-D-glycerate:NAD+ 2-oxidoreductase, EC 1.1.1.95
   NAD + 3-Phosphoglycerate ⇌ NADH + H+ + 3-Phosphonooxypyruvate  (cytosol)
   Genes: 1590_._214_._peg_._3395 or 1590_._214_._peg_._971

7. 3-Phosphoserine:2-oxoglutarate aminotransferase, EC 2.6.1.52
   2-Oxoglutarate + phosphoserine ⇌ L-Glutamate + 3-Phosphonooxypyruvate  (cytosol)
   Genes: 1590_._214_._peg_._970

8. D-Glycerate:NADP+ 2-oxidoreductase, EC 1.1.1.79, 1.1.1.81
   NADP + Glycerate ⇌ NADPH + H+ + Hydroxypyruvate  (cytosol)
   Genes: 1590_._214_._peg_._2169 or 1590_._214_._peg_._2169

9. D-Glycerate:NAD+ 2-oxidoreductase, EC 1.1.1.26, 1.1.1.29, 1.1.1.81
   NAD + Glycerate ⇌ NADH + H+ + Hydroxypyruvate  (cytosol)
   Genes: 1590_._214_._peg_._2169 or 1590_._214_._peg_._2169 or 1590_._214_._peg_._2169

10. ATP:L-homoserine O-phosphotransferase, EC 2.7.1.39
   ATP + L-Homoserine ⇌ ADP + H+ + O-Phospho-L-homoserine  (cytosol)
   Genes: 1590_._214_._peg_._1511

11. O-phospho-L-homoserine phosphate-lyase (adding water;L-threonine-forming), EC 4.2.3.1, 4.2.99.2
   H2O + O-Phospho-L-homoserine → Phosphate + L-Threonine  (cytosol)
   Genes: 1590_._214_._peg_._3368

12. L-Arginine:glycine amidinotransferase, EC 2.1.4.1
   Glycine + L-Arginine ⇌ Ornithine + Glycocyamine  (cytosol)
   Genes: 1590_._214_._peg_._1553

13. rxn12191, EC 1.1.1.-, 1.1.1.1
   NADP + Choline ⇌ NADPH + H+ + Betaine aldehyde  (cytosol)
   Genes: 1590_._214_._peg_._1107 or 1590_._214_._peg_._1801 or 1590_._214_._peg_._2814 or 1590_._214_._peg_._3040 or 1590_._214_._peg_._684

14. choline dehydrogenase, EC 1.1.1.1
   NAD + Choline ⇌ NADH + H+ + Betaine aldehyde  (cytosol)
   Genes: 1590_._214_._peg_._1107 or 1590_._214_._peg_._1801 or 1590_._214_._peg_._2814 or 1590_._214_._peg_._3040 or 1590_._214_._peg_._684

15. L-cystathionine cysteine-lyase (deaminating; 2-oxobutanoate-forming), EC 4.4.1.1
   H2O + Cystathionine → NH3 + L-Cysteine + 2-Oxobutyrate  (cytosol)
   Genes: 1590_._214_._peg_._934

16. L-serine hydro-lyase (adding hydrogen sulfide, L-cysteine-forming), EC 4.2.1.22
   L-Serine + H+ + H2S ⇌ H2O + L-Cysteine  (cytosol)
   Genes: 1590_._214_._peg_._933

17. D-serine ammonia-lyase, EC 4.3.1.18
   D-Serine → NH3 + Pyruvate  (cytosol)
   Genes: 1590_._214_._peg_._3383

18. L-serine ammonia-lyase, EC 4.2.1.13, 4.3.1.17, 4.3.1.19
   L-Serine → NH3 + Pyruvate  (cytosol)
   Genes: 1590_._214_._peg_._1149 and 1590_._214_._peg_._1150

19. 5,10-Methylenetetrahydrofolate:glycine hydroxymethyltransferase, EC 2.1.2.1
   H2O + Glycine + 5-10-Methylenetetrahydrofolate ⇌ L-Serine + Tetrahydrofolate  (cytosol)
   Genes: 1590_._214_._peg_._2458

20. L-serine hydro-lyase [adding 1-C-(indol-3-yl)glycerol 3-phosphate; L-tryptophan and glyceraldehyde-3-phosphate-forming], EC 4.2.1.20
   L-Serine + Indoleglycerol phosphate → H2O + L-Tryptophan + Glyceraldehyde3-phosphate  (cytosol)
   Genes: 1590_._214_._peg_._2807 and 1590_._214_._peg_._2808

21. S-aminomethyldihydrolipoylprotein:(6S)-tetrahydrofolate aminomethyltransferase (ammonia-forming), EC 2.1.2.10
   Tetrahydrofolate + S-Aminomethyldihydrolipoylprotein → NH3 + 5-10-Methylenetetrahydrofolate + Dihydrolipolprotein  (cytosol)
   Genes: 1590_._214_._peg_._3334